KBase model GCF_000014745.1: beta-Alanine metabolism
Organism: Maricaulis maris MCS10
5 reactions and 11 genes.
The model file names no subsystems; reactions are grouped by the subsystem or pathway that their identifiers have in BiGG, VMH, KEGG or MetaCyc, so a group may be only a fragment of its pathway.

reaction | equation | compartment | EC | gene rule | PMID
rxn00501_c0: 3-Oxopropanoate:NAD+ oxidoreductase (decarboxylating, CoA-acetylating) | NAD + CoA + 3-Oxopropanoate <-> NADH + CO2 + Acetyl-CoA | cytosol | 1.2.1.18, 1.2.1.27 | MMAR10_RS14630 | -
rxn02181_c0: 3-Hydroxypropionyl-CoA hydro-lyase | 3-Hydroxypropanoyl-CoA <-> H2O + Acrylyl-CoA | cytosol | 4.2.1.116, 4.2.1.17 | MMAR10_RS13885 and MMAR10_RS01605 and MMAR10_RS13690 and MMAR10_RS01385 and MMAR10_RS08685 and MMAR10_RS15835 and MMAR10_RS11660 | -
rxn00346_c0: L-aspartate 1-carboxy-lyase (beta-alanine-forming) | L-Aspartate + H+ -> CO2 + beta-Alanine | cytosol | 4.1.1.11, 4.1.1.15 | MMAR10_RS11015 | -
rxn00653_c0: 3-aminopropanal:NAD+ oxidoreductase | NADH + 2 H+ + beta-Alanine <-> H2O + NAD + 3-Aminopropanal | cytosol | 1.2.1.-, 1.2.1.19, 1.2.1.3 | MMAR10_RS08485 | -
rxn01791_c0: (R)-Pantoate:beta-alanine ligase (AMP-forming) | ATP + beta-Alanine + Pantoate -> PPi + AMP + 2 H+ + PAN | cytosol | 6.3.2.1 | MMAR10_RS08920 | -